One subsystem of Path2Models BMID000000142327, a genome-scale metabolic model of Staphylococcus aureus M1: 43 reactions and 14 genes.
The model assigns no subsystems; reactions are grouped by the KEGG pathway of their KEGG reaction, so a group may be only a fragment of its pathway. Arrows are two-way because the pipeline did not curate directions.

1. R07765, EC 1.3.1.93
   H(+) + NADH(2-) + (2E)-Octadecenoyl-[acp] <-> Octadecanoyl-[acyl-carrier protein] + NAD(+)  (intracellular)
   Genes: BN843_9150

2. Hexadecanoyl-[acyl-carrier protein]:malonyl-CoA C-acyltransferase(decarboxylating, oxoacyl- and enoyl-reducing), EC 1.3.1.9, 2.3.1.86
   H(+) + NADH(2-) + trans-Hexadec-2-enoyl-[acp] <-> NAD(+) + palmitoyl-[acyl-carrier protein]  (intracellular)
   Genes: BN843_9150

3. R07762, EC 2.3.1.179, 2.3.1.199, 2.3.1.41
   CO(2) + 3-Oxostearoyl-[acp] + holo-[acyl-carrier protein] <-> carboxyacetyl-[acyl-carrier protein] + palmitoyl-[acyl-carrier protein]  (intracellular)
   Genes: BN843_8880

4. Hexadecanoyl-[acyl-carrier protein:malonyl-CoA C-acyltransferase(decarboxylating, oxoacyl- and enoyl-reducing and thioester-hydrolysing), EC 1.3.1.10, 2.3.1.85
   H(+) + trans-Hexadec-2-enoyl-[acp] + NADPH <-> NADP(+) + palmitoyl-[acyl-carrier protein]  (intracellular)
   Genes: BN843_9150

5. R07763, EC 1.1.1.100
   H(+) + 3-Oxostearoyl-[acp] + NADPH <-> 3-Hydroxyoctadecanoyl-[acp] + NADP(+)  (intracellular)
   Genes: BN843_11390 or BN843_11880

6. R07764, EC 4.2.1.134
   H2O + (2E)-Octadecenoyl-[acp] <-> 3-Hydroxyoctadecanoyl-[acp]  (intracellular)
   Genes: BN843_21360

7. (3R)-3-Hydroxypalmitoyl-[acyl-carrier-protein]:NADP+ oxidoreductase, EC 1.1.1.100, 2.3.1.85, 2.3.1.86
   H(+) + 3-oxopalmitoyl-[acyl-carrier protein] + NADPH <-> (3R)-3-Hydroxypalmitoyl-[acyl-carrier protein] + NADP(+)  (intracellular)
   Genes: BN843_11390 or BN843_11880

8. (3R)-3-Hydroxypalmitoyl-[acyl-carrier-protein] hydro-lyase, EC 2.3.1.85, 2.3.1.86, 4.2.1.59, 4.2.1.61
   H2O + trans-Hexadec-2-enoyl-[acp] <-> (3R)-3-Hydroxypalmitoyl-[acyl-carrier protein]  (intracellular)
   Genes: BN843_21360

9. (3R)-3-Hydroxytetradecanoyl-[acyl-carrier-protein]:NADP+ oxidoreductase, EC 1.1.1.100, 2.3.1.85, 2.3.1.86
   H(+) + 3-Oxotetradecanoyl-[acp] + NADPH <-> (3R)-3-Hydroxytetradecanoyl-[acyl-carrier protein] + NADP(+)  (intracellular)
   Genes: BN843_11390 or BN843_11880

10. (3R)-3-Hydroxypalmitoyl-[acyl-carrier-protein] hydro-lyase, EC 2.3.1.85, 2.3.1.86, 4.2.1.59, 4.2.1.61
   H2O + trans-Tetradec-2-enoyl-[acp] <-> (3R)-3-Hydroxytetradecanoyl-[acyl-carrier protein]  (intracellular)
   Genes: BN843_21360

11. (3R)-3-Hydroxydodecanoyl-[acyl-carrier-protein]:NADP+ oxidoreductase, EC 1.1.1.100, 2.3.1.85, 2.3.1.86
   H(+) + 3-Oxododecanoyl-[acp] + NADPH <-> (R)-3-Hydroxydodecanoyl-[acp] + NADP(+)  (intracellular)
   Genes: BN843_11390 or BN843_11880

12. (3R)-3-Hydroxybutanoyl-[acyl-carrier-protein] hydro-lyase, EC 2.3.1.85, 2.3.1.86, 4.2.1.58, 4.2.1.59, 4.2.1.60, 4.2.1.61
   H2O + trans-Dodec-2-enoyl-[acp] <-> (R)-3-Hydroxydodecanoyl-[acp]  (intracellular)
   Genes: BN843_21360

13. (3R)-3-Hydroxydecanoyl-[acyl-carrier-protein]:NADP+ oxidoreductase, EC 1.1.1.100, 2.3.1.85, 2.3.1.86
   H(+) + 3-Oxodecanoyl-[acp] + NADPH <-> (3R)-3-Hydroxydecanoyl-[acyl-carrier protein] + NADP(+)  (intracellular)
   Genes: BN843_11390 or BN843_11880

14. (3R)-3-Hydroxybutanoyl-[acyl-carrier-protein] hydro-lyase, EC 2.3.1.85, 2.3.1.86, 4.2.1.58, 4.2.1.59, 4.2.1.60, 4.2.1.61
   H2O + trans-Dec-2-enoyl-[acp] <-> (3R)-3-Hydroxydecanoyl-[acyl-carrier protein]  (intracellular)
   Genes: BN843_21360

15. (3R)-3-Hydroxyoctanoyl-[acyl-carrier-protein]:NADP+ oxidoreductase, EC 1.1.1.100, 2.3.1.85, 2.3.1.86
   H(+) + 3-Oxooctanoyl-[acp] + NADPH <-> (3R)-3-Hydroxyoctanoyl-[acyl-carrier protein] + NADP(+)  (intracellular)
   Genes: BN843_11390 or BN843_11880

16. (3R)-3-Hydroxybutanoyl-[acyl-carrier-protein] hydro-lyase, EC 2.3.1.85, 2.3.1.86, 4.2.1.58, 4.2.1.59, 4.2.1.61
   H2O + trans-Oct-2-enoyl-[acp] <-> (3R)-3-Hydroxyoctanoyl-[acyl-carrier protein]  (intracellular)
   Genes: BN843_21360

17. (3R)-3-Hydroxyhexanoyl-[acyl-carrier-protein]:NADP+ oxidoreductase, EC 1.1.1.100, 2.3.1.85, 2.3.1.86
   H(+) + 3-Oxohexanoyl-[acp] + NADPH <-> (R)-3-Hydroxyhexanoyl-[acp] + NADP(+)  (intracellular)
   Genes: BN843_11390 or BN843_11880

18. (3R)-3-Hydroxybutanoyl-[acyl-carrier-protein] hydro-lyase, EC 2.3.1.85, 2.3.1.86, 4.2.1.58, 4.2.1.59
   H2O + trans-Hex-2-enoyl-[acp] <-> (R)-3-Hydroxyhexanoyl-[acp]  (intracellular)
   Genes: BN843_21360

19. (3R)-3-Hydroxybutanoyl-[acyl-carrier protein]:NADP+ oxidoreductase, EC 1.1.1.100, 2.3.1.85, 2.3.1.86
   H(+) + acetoacetyl-[acyl-carrier protein] + NADPH <-> NADP(+) + (3R)-3-Hydroxybutanoyl-[acyl-carrier protein]  (intracellular)
   Genes: BN843_11390 or BN843_11880

20. (3R)-3-Hydroxybutanoyl-[acyl-carrier-protein] hydro-lyase, EC 4.2.1.58, 4.2.1.59
   H2O + But-2-enoyl-[acyl-carrier protein] <-> (3R)-3-Hydroxybutanoyl-[acyl-carrier protein]  (intracellular)
   Genes: BN843_21360

21. Tetradecanoyl-[acyl-carrier protein]:malonyl-CoA C-acyltransferase(decarboxylating, oxoacyl- and enoyl-reducing and thioester-hydrolysing), EC 1.3.1.10, 2.3.1.85
   H(+) + trans-Tetradec-2-enoyl-[acp] + NADPH <-> NADP(+) + myristoyl-[acyl-carrier protein]  (intracellular)
   Genes: BN843_9150

22. Tetradecanoyl-[acyl-carrier protein]:malonyl-[acyl-carrier-protein] C-acyltransferase (decarboxylating), EC 2.3.1.179, 2.3.1.180, 2.3.1.41, 2.3.1.85, 2.3.1.86
   CO(2) + 3-oxopalmitoyl-[acyl-carrier protein] + holo-[acyl-carrier protein] <-> carboxyacetyl-[acyl-carrier protein] + myristoyl-[acyl-carrier protein]  (intracellular)
   Genes: BN843_8880

23. Acyl-[acyl-carrier-protein]:malonyl-[acyl-carrier-protein] C-acyltransferase (decarboxylating), EC 2.3.1.179, 2.3.1.180, 2.3.1.41, 2.3.1.85, 2.3.1.86
   acetyl-[acyl-carrier protein] + carboxyacetyl-[acyl-carrier protein] <-> acetoacetyl-[acyl-carrier protein] + CO(2) + holo-[acyl-carrier protein]  (intracellular)
   Genes: BN843_8870 or BN843_8880

24. acetyl-CoA:[acyl-carrier-protein] S-acetyltransferase, EC 2.3.1.179, 2.3.1.180, 2.3.1.38, 2.3.1.41, 2.3.1.85, 2.3.1.86
   CoA + acetyl-[acyl-carrier protein] <-> acetyl-CoA(4-) + holo-[acyl-carrier protein]  (intracellular)
   Genes: BN843_8870

25. dodecanoyl-[acyl-carrier-protein]:malonyl-[acyl-carrier-protein] C-acyltransferase (decarboxylating), EC 2.3.1.179, 2.3.1.180, 2.3.1.41, 2.3.1.85, 2.3.1.86
   CO(2) + 3-Oxotetradecanoyl-[acp] + holo-[acyl-carrier protein] <-> carboxyacetyl-[acyl-carrier protein] + a dodecanoyl-[acp]  (intracellular)
   Genes: BN843_8880

26. Dodecanoyl-[acyl-carrier protein]:malonyl-CoA C-acyltransferase(decarboxylating, oxoacyl- and enoyl-reducing), EC 1.3.1.9, 2.3.1.86
   H(+) + NADH(2-) + trans-Dodec-2-enoyl-[acp] <-> a dodecanoyl-[acp] + NAD(+)  (intracellular)
   Genes: BN843_9150

27. Dodecanoyl-[acyl-carrier protein]: malonyl-CoA C-acyltransferase(decarboxylating, oxoacyl- and enoyl-reducing and thioester-hydrolysing), EC 1.3.1.10, 2.3.1.85
   H(+) + trans-Dodec-2-enoyl-[acp] + NADPH <-> NADP(+) + a dodecanoyl-[acp]  (intracellular)
   Genes: BN843_9150

28. Decanoyl-[acyl-carrier protein]:malonyl-CoA C-acyltransferase(decarboxylating, oxoacyl- and enoyl-reducing and thioester-hydrolysing), EC 1.3.1.10, 2.3.1.85
   H(+) + trans-Dec-2-enoyl-[acp] + NADPH <-> decanoyl-[acyl-carrier protein] + NADP(+)  (intracellular)
   Genes: BN843_9150

29. Decanoyl-[acyl-carrier protein]:malonyl-[acyl-carrier-protein] C-acyltransferase (decarboxylating), EC 2.3.1.179, 2.3.1.180, 2.3.1.41, 2.3.1.85, 2.3.1.86
   CO(2) + 3-Oxododecanoyl-[acp] + holo-[acyl-carrier protein] <-> decanoyl-[acyl-carrier protein] + carboxyacetyl-[acyl-carrier protein]  (intracellular)
   Genes: BN843_8880

30. Decanoyl-[acyl-carrier protein]:malonyl-CoA C-acyltransferase(decarboxylating, oxoacyl- and enoyl-reducing), EC 1.3.1.9, 2.3.1.86
   H(+) + NADH(2-) + trans-Dec-2-enoyl-[acp] <-> decanoyl-[acyl-carrier protein] + NAD(+)  (intracellular)
   Genes: BN843_9150

31. Tetradecanoyl-[acyl-carrier protein]:malonyl-CoA C-acyltransferase(decarboxylating, oxoacyl- and enoyl-reducing), EC 1.3.1.9, 2.3.1.86
   H(+) + NADH(2-) + trans-Tetradec-2-enoyl-[acp] <-> myristoyl-[acyl-carrier protein] + NAD(+)  (intracellular)
   Genes: BN843_9150

32. Octanoyl-[acyl-carrier protein]:malonyl-CoA C-acyltransferase(decarboxylating, oxoacyl- and enoyl-reducing), EC 1.3.1.9, 2.3.1.86
   H(+) + NADH(2-) + trans-Oct-2-enoyl-[acp] <-> NAD(+) + octanoyl-[acyl-carrier protein]  (intracellular)
   Genes: BN843_9150

33. Hexanoyl-[acyl-carrier protein]:malonyl-CoA C-acyltransferase(decarboxylating, oxoacyl- and enoyl-reducing), EC 1.3.1.9, 2.3.1.86
   H(+) + NADH(2-) + trans-Hex-2-enoyl-[acp] <-> Hexanoyl-[acp] + NAD(+)  (intracellular)
   Genes: BN843_9150

34. hexanoyl-[acyl-carrier protein]:malonyl-[acyl-carrier-protein] C-acyltransferase (decarboxylating), EC 2.3.1.179, 2.3.1.180, 2.3.1.41, 2.3.1.85, 2.3.1.86
   CO(2) + 3-Oxooctanoyl-[acp] + holo-[acyl-carrier protein] <-> carboxyacetyl-[acyl-carrier protein] + Hexanoyl-[acp]  (intracellular)
   Genes: BN843_8880

35. Hexanoyl-[acyl-carrier protein]:oxoacyl- and enoyl-reducing and thioester-hydrolysing), EC 1.3.1.10, 2.3.1.85
   H(+) + trans-Hex-2-enoyl-[acp] + NADPH <-> Hexanoyl-[acp] + NADP(+)  (intracellular)
   Genes: BN843_9150

36. Octanoyl-[acyl-carrier protein]:malonyl-CoA C-acyltransferase(decarboxylating, oxoacyl- and enoyl-reducing and thioester-hydrolysing), EC 1.3.1.10, 2.3.1.85
   H(+) + trans-Oct-2-enoyl-[acp] + NADPH <-> NADP(+) + octanoyl-[acyl-carrier protein]  (intracellular)
   Genes: BN843_9150

37. Butyryl-[acyl-carrier protein]:malonyl-CoA C-acyltransferase(decarboxylating, oxoacyl- and enoyl-reducing and thioester-hydrolysing), EC 1.3.1.10
   H(+) + But-2-enoyl-[acyl-carrier protein] + NADPH <-> Butyryl-[acp] + NADP(+)  (intracellular)
   Genes: BN843_9150

38. butyryl-[acyl-carrier protein]:malonyl-[acyl-carrier-protein] C-acyltransferase (decarboxylating), EC 2.3.1.179, 2.3.1.180, 2.3.1.41, 2.3.1.85, 2.3.1.86
   CO(2) + 3-Oxohexanoyl-[acp] + holo-[acyl-carrier protein] <-> carboxyacetyl-[acyl-carrier protein] + Butyryl-[acp]  (intracellular)
   Genes: BN843_8880

39. Butyryl-[acyl-carrier protein]:malonyl-CoA C-acyltransferase(decarboxylating, oxoacyl- and enoyl-reducing), EC 1.3.1.9, 2.3.1.86
   H(+) + NADH(2-) + But-2-enoyl-[acyl-carrier protein] <-> Butyryl-[acp] + NAD(+)  (intracellular)
   Genes: BN843_9150

40. Octanoyl-[acyl-carrier protein]:malonyl-[acyl-carrier-protein] C-acyltransferase (decarboxylating), EC 2.3.1.179, 2.3.1.180, 2.3.1.41, 2.3.1.85, 2.3.1.86
   CO(2) + 3-Oxodecanoyl-[acp] + holo-[acyl-carrier protein] <-> carboxyacetyl-[acyl-carrier protein] + octanoyl-[acyl-carrier protein]  (intracellular)
   Genes: BN843_8880

41. Malonyl-CoA:[acyl-carrier-protein] S-malonyltransferase, EC 2.3.1.0, 2.3.1.39, 2.3.1.85, 2.3.1.86
   CoA + carboxyacetyl-[acyl-carrier protein] <-> malonyl-CoA(5-) + holo-[acyl-carrier protein]  (intracellular)
   Genes: BN843_11380

42. Acetyl-CoA:carbon-dioxide ligase (ADP-forming), EC 6.4.1.2
   H(+) + malonyl-CoA(5-) + ADP + phosphate <-> acetyl-CoA(4-) + ATP + bicarbonate  (intracellular)
   Genes: BN843_15320 or BN843_15330 or BN843_16080 or BN843_16090 or BN843_17030 or BN843_17040

43. Palmitate:CoA ligase (AMP-forming), EC 6.2.1.12, 6.2.1.3
   diphosphate(3-) + AMP + palmitoyl-CoA <-> palmitate + CoA + ATP  (intracellular)
   Genes: BN843_2320

Subsystem: Fatty acid biosynthesis